ModelinRefCondition_db4p (SystemsBioinformatics/cbmpy): Citric Acid Cycle
Organism: an organism or community that the file does not name
7 reactions.
The model file names no subsystems; reactions are grouped by the subsystem or pathway that their identifiers have in BiGG, VMH, KEGG or MetaCyc, so a group may be only a fragment of its pathway.

1. isocitrate dehydrogenase (NADP)
   NADP+ + Isocitrate => CO2 + NADPH + 2-Oxoglutarate  (cytosol)

2. 2 oxoglutarate decarboxylase, EC 4.1.1.71
   2-Oxoglutarate + H+ => CO2 + Succinic semialdehyde  (cytosol)

3. Succinate dehydrogenase, EC 1.3.5.1
   Succinate [cytosol] + FAD [cytosol] <=> FADH2 [extracellular space] + Fumarate [cytosol]

4. fumarase, EC 4.2.1.2
   H2O + Fumarate <=> L-Malate  (cytosol)

5. malate dehydrogenase, EC 1.1.1.299, 1.1.1.37
   NAD+ + L-Malate <=> H+ + NADH + Oxaloacetate  (cytosol)

6. citrate synthase, EC 2.3.3.1, 2.3.3.16, 2.3.3.3
   H2O + Acetyl-CoA + Oxaloacetate => H+ + CoA + Citrate  (cytosol)

7. succinyl-CoA synthetase (ADP-forming), EC 6.2.1.5
   ATP + CoA + Succinate <=> ADP + Phosphate + Succinyl-CoA  (cytosol)